# Carbon metabolism - Chlamydia pneumoniae J138
KEGG pathway cpj01200
Organism: Chlamydia pneumoniae J138 (Prokaryotes > Bacteria > Chlamydiota > Chlamydia)
Derived from the reference map by orthology, which does not show that the pathway is active here.
Class: Pathway map

Carbon metabolism is the most basic aspect of life. This map presents an overall view of central carbon metabolism, where the number of carbons is shown for each compound denoted by a circle, excluding a cofactor (CoA, CoM, THF, or THMPT) that is replaced by an asterisk. The map contains carbon utilization pathways of glycolysis (map00010), pentose phosphate pathway (map00030), and citrate cycle (map00020), and six known carbon fixation pathways (map00710 and map00720) as well as some pathways of methane metabolism (map00680). The six carbon fixation pathways are: (1) reductive pentose phosphate cycle (Calvin cycle) in plants and cyanobacteria that perform oxygenic photosynthesis, (2) reductive citrate cycle in photosynthetic green sulfur bacteria and some chemolithoautotrophs, (3) 3-hydroxypropionate bi-cycle in photosynthetic green nonsulfur bacteria, two variants of 4-hydroxybutyrate pathways in Crenarchaeota called (4) hydroxypropionate-hydroxybutyrate cycle and (5) dicarboxylate-hydroxybutyrate cycle, and (6) reductive acetyl-CoA pathway in methanogenic bacteria.

Pentose phosphate pathway (Pentose phosphate cycle) (module M00004, complete in this genome):
Step 1: beta-D-Glucose 6-phosphate => D-Glucono-1,5-lactone 6-phosphate. beta-D-Glucose 6-phosphate + NADP+ <=> D-Glucono-1,5-lactone 6-phosphate + NADPH + H+ (R02736, EC 1.1.1.363, 1.1.1.49). Catalysed by glucose-6-phosphate 1-dehydrogenase: zwf. Alternatively: beta-D-Glucose 6-phosphate + NAD+ <=> D-Glucono-1,5-lactone 6-phosphate + NADH + H+ (R10907, EC 1.1.1.363). Catalysed by glucose-6-phosphate 1-dehydrogenase: zwf.
Step 2: D-Glucono-1,5-lactone 6-phosphate => 6-Phospho-D-gluconate. D-Glucono-1,5-lactone 6-phosphate + H2O <=> 6-Phospho-D-gluconate (R02035, EC 3.1.1.31). Catalysed by 6-phosphogluconolactonase: devB.
Step 3: 6-Phospho-D-gluconate => D-Ribulose 5-phosphate. 6-Phospho-D-gluconate + NADP+ <=> D-Ribulose 5-phosphate + CO2 + NADPH + H+ (R01528, EC 1.1.1.44). Catalysed by 6-phosphogluconate dehydrogenase: gnd. Alternatively: 6-Phospho-D-gluconate + NAD+ <=> D-Ribulose 5-phosphate + CO2 + NADH + H+ (R10221, EC 1.1.1.343). Catalysed by 6-phosphogluconate dehydrogenase: gnd.
Step 4: D-Ribulose 5-phosphate <=> D-Xylulose 5-phosphate (R01529, EC 5.1.3.1). Catalysed by ribulose-phosphate 3-epimerase: rpe.
Step 5: From the product of step 3: D-Ribulose 5-phosphate <=> D-Ribose 5-phosphate. D-Ribose 5-phosphate <=> D-Ribulose 5-phosphate (R01056, EC 5.3.1.6). Catalysed by ribose 5-phosphate isomerase A: rpiA.
Step 6: D-Ribose 5-phosphate + D-Xylulose 5-phosphate <=> Sedoheptulose 7-phosphate + D-Glyceraldehyde 3-phosphate. Sedoheptulose 7-phosphate + D-Glyceraldehyde 3-phosphate <=> D-Ribose 5-phosphate + D-Xylulose 5-phosphate (R01641, EC 2.2.1.1). Catalysed by transketolase: tktB_1.
Step 7: Sedoheptulose 7-phosphate + D-Glyceraldehyde 3-phosphate <=> D-Erythrose 4-phosphate + D-Fructose 6-phosphate (R08575, EC 2.2.1.2). Catalysed by transaldolase: tal.
Step 8: D-Erythrose 4-phosphate + D-Xylulose 5-phosphate <=> D-Fructose 6-phosphate + D-Glyceraldehyde 3-phosphate. D-Fructose 6-phosphate + D-Glyceraldehyde 3-phosphate <=> D-Erythrose 4-phosphate + D-Xylulose 5-phosphate (R01067, EC 2.2.1.1). Catalysed by transketolase: tktB_1.
Step 9: D-Fructose 6-phosphate <=> alpha-D-Glucose 6-phosphate. alpha-D-Glucose 6-phosphate <=> D-Fructose 6-phosphate (R13199, EC 5.3.1.9). Catalysed by glucose-6-phosphate isomerase: pgi.
Step 10: alpha-D-Glucose 6-phosphate <=> beta-D-Glucose 6-phosphate (R02739, EC 5.3.1.9). Catalysed by glucose-6-phosphate isomerase: pgi.

Glycolysis, core module involving three-carbon compounds (module M00002, complete in this genome):
Step 1: Glycerone phosphate <=> D-Glyceraldehyde 3-phosphate. D-Glyceraldehyde 3-phosphate <=> Glycerone phosphate (R01015, EC 5.3.1.1). Catalysed by triosephosphate isomerase (TIM): tpiS.
Step 2: D-Glyceraldehyde 3-phosphate <=> 3-Phospho-D-glyceroyl phosphate. D-Glyceraldehyde 3-phosphate + Orthophosphate + NAD+ <=> 3-Phospho-D-glyceroyl phosphate + NADH + H+ (R01061, EC 1.2.1.12). Catalysed by glyceraldehyde 3-phosphate dehydrogenase (phosphorylating): gapA.
Step 3: 3-Phospho-D-glyceroyl phosphate <=> 3-Phospho-D-glycerate. ATP + 3-Phospho-D-glycerate <=> ADP + 3-Phospho-D-glyceroyl phosphate (R01512, EC 2.7.2.3). Catalysed by phosphoglycerate kinase: pgk.
Step 4: 3-Phospho-D-glycerate <=> 2-Phospho-D-glycerate. 2-Phospho-D-glycerate <=> 3-Phospho-D-glycerate (R01518, EC 5.4.2.11). Catalysed by 2,3-bisphosphoglycerate-dependent phosphoglycerate mutase: pgmA.
Step 5: 2-Phospho-D-glycerate <=> Phosphoenolpyruvate. 2-Phospho-D-glycerate <=> Phosphoenolpyruvate + H2O (R00658, EC 4.2.1.11). Catalysed by enolase 1/2/3: eno.
Step 6: Phosphoenolpyruvate => Pyruvate. ATP + Pyruvate <=> ADP + Phosphoenolpyruvate (R00200, EC 2.7.1.40). Catalysed by pyruvate kinase: pyk.

Citrate cycle, second carbon oxidation, 2-oxoglutarate => oxaloacetate (module M00011, complete in this genome):
Step 1: 2-Oxoglutarate + Enzyme N6-(lipoyl)lysine => [Dihydrolipoyllysine-residue succinyltransferase] S-succinyldihydrolipoyllysine. 2-Oxoglutarate + Thiamin diphosphate <=> 3-Carboxy-1-hydroxypropyl-ThPP + CO2 (R00621, EC 1.2.4.2). Catalysed by 2-oxoglutarate dehydrogenase E1 component: sucA. Then: 3-Carboxy-1-hydroxypropyl-ThPP + Enzyme N6-(lipoyl)lysine <=> [Dihydrolipoyllysine-residue succinyltransferase] S-succinyldihydrolipoyllysine + Thiamin diphosphate (R03316, EC 1.2.4.2). Catalysed by 2-oxoglutarate dehydrogenase E1 component: sucA. Alternatively: 2-Oxoglutarate + Enzyme N6-(lipoyl)lysine <=> [Dihydrolipoyllysine-residue succinyltransferase] S-succinyldihydrolipoyllysine + CO2 (R01700, EC 1.2.4.2). Catalysed by 2-oxoglutarate dehydrogenase E1 component: sucA.
Step 2: [Dihydrolipoyllysine-residue succinyltransferase] S-succinyldihydrolipoyllysine => Succinyl-CoA + Enzyme N6-(dihydrolipoyl)lysine. Succinyl-CoA + Enzyme N6-(dihydrolipoyl)lysine <=> CoA + [Dihydrolipoyllysine-residue succinyltransferase] S-succinyldihydrolipoyllysine (R02570, EC 2.3.1.61). Catalysed by 2-oxoglutarate dehydrogenase E2 component (dihydrolipoamide succinyltransferase): sucB_1, sucB_2.
Step 3: Enzyme N6-(dihydrolipoyl)lysine => Enzyme N6-(lipoyl)lysine. Enzyme N6-(dihydrolipoyl)lysine + NAD+ <=> Enzyme N6-(lipoyl)lysine + NADH + H+ (R07618, EC 1.8.1.4). Catalysed by dihydrolipoyl dehydrogenase: lpdA.
Step 4: Succinyl-CoA <=> Succinate. ATP + Succinate + CoA <=> ADP + Orthophosphate + Succinyl-CoA (R00405, EC 6.2.1.5). Catalysed by succinyl-CoA synthetase alpha subunit: sucD; succinyl-CoA synthetase beta subunit: sucC.
Step 5: Succinate <=> Fumarate. Quinone + Succinate <=> Hydroquinone + Fumarate (R02164, EC 1.3.5.1). Catalysed by succinate dehydrogenase flavoprotein subunit: sdhA; succinate dehydrogenase iron-sulfur subunit: sdhB; succinate dehydrogenase cytochrome b subunit: sdhC.
Step 6: Fumarate <=> (S)-Malate. (S)-Malate <=> Fumarate + H2O (R01082, EC 4.2.1.2). Catalysed by fumarate hydratase, class II: fumC.
Step 7: (S)-Malate <=> Oxaloacetate. (S)-Malate + NAD+ <=> Oxaloacetate + NADH + H+ (R00342, EC 1.1.1.37). Catalysed by malate dehydrogenase: mdhC.

Reductive pentose phosphate cycle (Calvin cycle) (module M00165, partly present):
Step 1: CO2 + D-Ribulose 1,5-bisphosphate => 3-Phospho-D-glycerate. Reaction R00024. No gene is listed for this step.
Step 2: 3-Phospho-D-glycerate <=> 3-Phospho-D-glyceroyl phosphate. Reaction R01512 (pgk), as in step 3 of module M00002.
Step 3: 3-Phospho-D-glyceroyl phosphate <=> D-Glyceraldehyde 3-phosphate. Reaction R01061 (gapA), as in step 2 of module M00002.
Step 4: D-Glyceraldehyde 3-phosphate <=> Glycerone phosphate. Reaction R01015 (tpiS), as in step 1 of module M00002.
Step 5: D-Glyceraldehyde 3-phosphate + Glycerone phosphate <=> D-Fructose 1,6-bisphosphate. D-Fructose 1,6-bisphosphate <=> Glycerone phosphate + D-Glyceraldehyde 3-phosphate (R01068, EC 4.1.2.13). Catalysed by fructose-bisphosphate aldolase, class I: dhnA.
Step 6: D-Fructose 1,6-bisphosphate => D-Fructose 6-phosphate. Reaction R00762. No gene is listed for this step.
Step 7: D-Fructose 6-phosphate + D-Glyceraldehyde 3-phosphate <=> D-Erythrose 4-phosphate + D-Xylulose 5-phosphate. Reaction R01067 (tktB_1), as in step 8 of module M00004.
Step 8: D-Erythrose 4-phosphate + Glycerone phosphate => Sedoheptulose 1,7-bisphosphate. Sedoheptulose 1,7-bisphosphate <=> Glycerone phosphate + D-Erythrose 4-phosphate (R01829, EC 4.1.2.13). Catalysed by fructose-bisphosphate aldolase, class I: dhnA.
Step 9: From the product of step 7: D-Erythrose 4-phosphate + D-Fructose 6-phosphate <=> Sedoheptulose 7-phosphate + D-Glyceraldehyde 3-phosphate. Reaction R08575 (tal), as in step 7 of module M00004.
Step 10: From the product of step 8: Sedoheptulose 1,7-bisphosphate => Sedoheptulose 7-phosphate. Reaction R01845. No gene is listed for this step.
Step 11: Sedoheptulose 7-phosphate + D-Glyceraldehyde 3-phosphate <=> D-Ribose 5-phosphate + D-Xylulose 5-phosphate. Reaction R01641 (tktB_1), as in step 6 of module M00004.
Step 12: D-Ribose 5-phosphate <=> D-Ribulose 5-phosphate. Reaction R01056 (rpiA), as in step 5 of module M00004.
Step 13: From the product of step 11: D-Xylulose 5-phosphate <=> D-Ribulose 5-phosphate. Reaction R01529 (rpe), as in step 4 of module M00004.
Step 14: D-Ribulose 5-phosphate => D-Ribulose 1,5-bisphosphate. Reaction R01523. No gene is listed for this step.

Further reactions:
* Acetyl-CoA => Malonyl-CoA. ATP + Acetyl-CoA + HCO3- <=> ADP + Orthophosphate + Malonyl-CoA (R00742, EC 6.4.1.2). Catalysed by acetyl-CoA carboxylase, biotin carboxylase subunit: accC; acetyl-CoA carboxylase carboxyl transferase subunit alpha: accA; acetyl-CoA carboxylase carboxyl transferase subunit beta: accD; acetyl-CoA carboxylase biotin carboxyl carrier protein: accB.
* D-Fructose 6-phosphate => D-Fructose 1,6-bisphosphate. ATP + D-Fructose 6-phosphate <=> ADP + D-Fructose 1,6-bisphosphate (R00756, EC 2.7.1.11). Catalysed by 6-phosphofructokinase 1: pfkA_2.
* Glycine => L-Serine. 5,10-Methylenetetrahydrofolate + Glycine + H2O <=> Tetrahydrofolate + L-Serine (R00945, EC 2.1.2.1). Catalysed by glycine hydroxymethyltransferase: glyA.
* Glycine => Ammonia. Glycine + Tetrahydrofolate + NAD+ <=> 5,10-Methylenetetrahydrofolate + Ammonia + CO2 + NADH + H+ (R01221, EC 1.4.1.27). Catalysed by dihydrolipoyl dehydrogenase: lpdA; glycine cleavage system H protein: gcsH.
* 10-Formyltetrahydrofolate => 5,10-Methenyltetrahydrofolate. 5,10-Methenyltetrahydrofolate + H2O <=> 10-Formyltetrahydrofolate + H+ (R01655, EC 3.5.4.9). Catalysed by methylenetetrahydrofolate dehydrogenase (NADP+) / methenyltetrahydrofolate cyclohydrolase: folD.
* 5,10-Methenyltetrahydrofolate => 5,10-Methylenetetrahydrofolate. 5,10-Methylenetetrahydrofolate + NADP+ <=> 5,10-Methenyltetrahydrofolate + NADPH (R01220, EC 1.5.1.5). Catalysed by methylenetetrahydrofolate dehydrogenase (NADP+) / methenyltetrahydrofolate cyclohydrolase: folD.
* Dihydrolipoylprotein => Lipoylprotein. Dihydrolipoylprotein + NAD+ <=> Lipoylprotein + NADH + H+ (R03815, EC 1.8.1.4). Catalysed by dihydrolipoyl dehydrogenase: lpdA.
* Pyruvate => Acetyl-CoA. Pyruvate + CoA + NAD+ <=> Acetyl-CoA + CO2 + NADH + H+ (R00209, EC 1.2.1.104). Catalysed by pyruvate dehydrogenase E1 component subunit alpha: pdhA; pyruvate dehydrogenase E1 component subunit beta: pdhB; dihydrolipoyl dehydrogenase: lpdA; pyruvate dehydrogenase E2 component (dihydrolipoyllysine-residue acetyltransferase): pdhC.
* 2-Oxoglutarate => Succinyl-CoA. 2-Oxoglutarate + CoA + NAD+ <=> Succinyl-CoA + CO2 + NADH + H+ (R08549, EC 1.2.1.105). Catalysed by 2-oxoglutarate dehydrogenase E1 component: sucA; dihydrolipoyl dehydrogenase: lpdA; 2-oxoglutarate dehydrogenase E2 component (dihydrolipoamide succinyltransferase): sucB_1, sucB_2.
* alpha-D-Glucose 6-phosphate <=> beta-D-Fructose 6-phosphate (R02740, EC 5.3.1.9). Catalysed by glucose-6-phosphate isomerase: pgi.

Modules complete in this genome:
* Citrate cycle, second carbon oxidation, 2-oxoglutarate => oxaloacetate (M00011)
* Glycolysis, core module involving three-carbon compounds (M00002)
* Pentose phosphate pathway (Pentose phosphate cycle) (M00004)
* Pentose phosphate pathway, oxidative phase, glucose-6P => ribulose-5P (M00006)
* Pentose phosphate pathway, non-oxidative phase, fructose-6P => ribose-5P (M00007)
* Pyruvate oxidation, pyruvate => acetyl-CoA (M00307)
